# Aminobenzoate degradation - Acinetobacter baumannii TCDC-AB0715
KEGG pathway abd00627
Organism: Acinetobacter baumannii TCDC-AB0715 (Prokaryotes > Bacteria > other Gammaproteobacteria > Acinetobacter)
Projected from a reference pathway through KEGG orthologs, so not all of it need apply to this organism.
Class: Metabolism > Xenobiotics biodegradation and metabolism

Anthranilate degradation, anthranilate => catechol (module M00637, complete in this genome):
(1) Anthranilate => Catechol. Anthranilate + Oxygen + NADH + H+ <=> Catechol + Ammonia + CO2 + NAD+ (R00823, EC 1.14.12.1). Catalysed by anthranilate 1,2-dioxygenase (deaminating, decarboxylating) large subunit: ABTW07_1998; anthranilate 1,2-dioxygenase (deaminating, decarboxylating) small subunit: ABTW07_1997; anthranilate 1,2-dioxygenase reductase component: ABTW07_1996. Alternatively: Anthranilate + Oxygen + NADPH + H+ <=> Catechol + Ammonia + CO2 + NADP+ (R00825, EC 1.14.12.1). Catalysed by anthranilate 1,2-dioxygenase (deaminating, decarboxylating) large subunit: ABTW07_1998; anthranilate 1,2-dioxygenase (deaminating, decarboxylating) small subunit: ABTW07_1997; anthranilate 1,2-dioxygenase reductase component: ABTW07_1996.

Further reactions:
- Crotonoyl-CoA => (S)-3-Hydroxybutanoyl-CoA. (S)-3-Hydroxybutanoyl-CoA <=> Crotonoyl-CoA + H2O (R03026, EC 4.2.1.17). Catalysed by enoyl-CoA hydratase: ABTW07_1512, ABTW07_0133, dcaE (ABTW07_1560).
- Thiobenzamide => Thiobenzamide S-oxide. Thiobenzamide + Oxygen + NADPH + H+ <=> Thiobenzamide S-oxide + NADP+ + H2O (R07836, EC 1.14.13.-). Catalysed by monooxygenase: ABTW07_3466, ABTW07_2034.
- Thiobenzamide S-oxide => Thiobenzamide S,S-dioxide. Thiobenzamide S-oxide + NADPH + H+ + Oxygen <=> Thiobenzamide S,S-dioxide + NADP+ + H2O (R07837, EC 1.14.13.-). Catalysed by monooxygenase: ABTW07_3466, ABTW07_2034.
- Benzamide => Benzoate. Benzamide + H2O <=> Benzoate + Ammonia (R05590, EC 3.5.1.4). Catalysed by amidase: ABTW07_2188.

Compounds on the reference map, across all species:
Catechol; Anthranilate; Phenol; 4-Hydroxybenzoate; Benzoate; 2,3-Dihydroxybenzoate; 3,4-Dihydroxybenzoate; Benzaldehyde; Aniline; p-Benzoquinone; Benzoyl-CoA; Hydroquinone; 4-Aminobenzoate; 3-Hydroxyanthranilate; 4-Hydroxybenzaldehyde; 4-Hydroxy-3-methoxy-benzaldehyde; 4-Nitrophenol; Crotonoyl-CoA; 1,2,3-Trihydroxybenzene; (S)-3-Hydroxybutanoyl-CoA; Gallate; o-Methoxyphenol; (R)-Mandelate; (S)-Mandelate; 2-Aminophenol; alpha-Oxo-benzeneacetic acid; Phloroglucinol; 2-Maleylacetate; 4-Nitrocatechol; Anthraniloyl-CoA; 4-Hydroxyaniline; Hydroxylaminobenzene; Phenolic phosphate; Benzene-1,2,4-triol; 4-Hydroxybenzoyl-CoA; (S)-4-Hydroxymandelate; 4-Nitrophenyl phosphate; 4-Hydroxyphenylglyoxylate; 2-Pyrone-4,6-dicarboxylate; 2-Aminomuconate semialdehyde; (1E)-4-Oxobut-1-ene-1,2,4-tricarboxylate; 4-Carboxy-2-hydroxymuconate semialdehyde; 2-Amino-5-oxocyclohex-1-enecarbonyl-CoA; 3-O-Methylgallate; Benzoyl phosphate; Vanillyl alcohol; 4-Aminobenzenesulfonate; Terephthalate; Parathion; Aminoparathion; Paraoxon; Diethylthiophosphoric acid; Diethylphosphoric acid; Vanillate; 4-Carboxy-4'-sulfoazobenzene; 4-Sulfocatechol; 3-Sulfomuconate; 4-Sulfolactone; Dihydrophloroglucinol; Nitrobenzene; Nitrosobenzene; 2-Hydroxy-1,4-benzoquinone; (R)-Mandelamide; 1,4-Cyclohexanedione; Benzonitrile; Benzamide; Syringic acid; 3-Nitrophenol; 3-Hydroxyaminophenol; Aminohydroquinone; Phenylboronic acid; o-Nitrobenzoate; o-Hydroxylaminobenzoate; Cyclopropanecarboxylate; Cyclopropanecarboxyl-CoA; 3-Hydroxy-5-oxohexanoate; 3-Hydroxy-5-oxohexanoyl-CoA; Thiobenzamide; Thiobenzamide S-oxide; Thiobenzamide S,S-dioxide; 5-Carboxyvanillic acid; 4-Carboxy-2-hydroxy-6-methoxy-6-oxohexa-2,4-dienoate; 5,5'-Dehydrodivanillate; 2,2',3-Trihydroxy-3'-methoxy-5,5'-dicarboxybiphenyl; 4-[2-(5-Carboxy-2-hydroxy-3-methoxyphenyl)-2-oxoethylidene]-2-hydroxy-2-pentenedioate; 4-Aminocatechol

Modules complete in this genome:
- Anthranilate degradation, anthranilate => catechol (M00637)

Related pathways:
- Chlorocyclohexane and chlorobenzene degradation; Benzoate degradation; Tryptophan metabolism
